# Biosynthesis of secondary metabolites - Ictidomys tridecemlineatus (thirteen-lined ground squirrel) (part 3 of 3)
KEGG pathway iti01110
Organism: Ictidomys tridecemlineatus (thirteen-lined ground squirrel) (Eukaryotes > Animals > Mammals > Rodents)
Projected from a reference pathway through KEGG orthologs, so not all of it need apply to this organism.

Further reactions:
N6-(L-1,3-Dicarboxypropyl)-L-lysine <=> L-Lysine. N6-(L-1,3-Dicarboxypropyl)-L-lysine + NADP+ + H2O <=> L-Lysine + 2-Oxoglutarate + NADPH + H+ (R00716, EC 1.5.1.8). Catalysed by alpha-aminoadipic semialdehyde synthase: Aass.
L-2-Aminoadipate <=> L-2-Aminoadipate 6-semialdehyde. L-2-Aminoadipate 6-semialdehyde + NAD+ + H2O <=> L-2-Aminoadipate + NADH + H+ (R03102, EC 1.2.1.31). Catalysed by aldehyde dehydrogenase family 7 member A1: Aldh7a1.
L-2-Aminoadipate <=> L-2-Aminoadipate 6-semialdehyde. L-2-Aminoadipate 6-semialdehyde + NADP+ + H2O <=> L-2-Aminoadipate + NADPH + H+ (R03103, EC 1.2.1.31). Catalysed by aldehyde dehydrogenase family 7 member A1: Aldh7a1.
Cephalosporin C <=> (7R)-7-(5-Carboxy-5-oxopentanoyl)aminocephalosporinate. Cephalosporin C + H2O + Oxygen <=> (7R)-7-(5-Carboxy-5-oxopentanoyl)aminocephalosporinate + Ammonia + Hydrogen peroxide (R07400, EC 1.4.3.3). Catalysed by D-amino-acid oxidase: Dao (101957967).
S-Adenosyl-L-methionine <=> S-Adenosylmethioninamine. S-Adenosyl-L-methionine + H+ <=> S-Adenosylmethioninamine + CO2 (R00178, EC 4.1.1.50). Catalysed by S-adenosylmethionine decarboxylase: 101960136, Amd1 (101964018).
L-Arginine <=> Urea + L-Ornithine. L-Arginine + H2O <=> L-Ornithine + Urea (R00551, EC 3.5.3.1). Catalysed by arginase: Arg2 (101959033).
L-Arginine <=> L-Citrulline. 2 L-Arginine + 4 Oxygen + 3 NADPH + 3 H+ <=> 2 Nitric oxide + 2 L-Citrulline + 3 NADP+ + 4 H2O (R00557, EC 1.14.13.39). Catalysed by nitric-oxide synthase, brain: Nos1 (101957059); nitric-oxide synthase, inducible: Nos2 (101971227); nitric-oxide synthase, endothelial: Nos3 (101976548).
L-Arginine <=> Agmatine. L-Arginine <=> Agmatine + CO2 (R00566, EC 4.1.1.19). Catalysed by arginine decarboxylase: Azin2 (101965779).
Propanoyl-CoA <=> (S)-Methylmalonyl-CoA. ATP + Propanoyl-CoA + HCO3- <=> ADP + Orthophosphate + (S)-Methylmalonyl-CoA (R01859, EC 6.4.1.3). Catalysed by propionyl-CoA carboxylase alpha subunit: Pcca (101958054); propionyl-CoA carboxylase beta subunit: Pccb (101975980).
Isocitrate <=> 2-Oxoglutarate. Isocitrate + NAD+ <=> 2-Oxoglutarate + CO2 + NADH + H+ (R00709, EC 1.1.1.41). Catalysed by isocitrate dehydrogenase (NAD+): Idh3a (101960721), 101964695, Idh3g (101968103), Idh3b (101971289).
Isocitrate <=> Oxalosuccinate. Isocitrate + NADP+ <=> Oxalosuccinate + NADPH + H+ (R01899, EC 1.1.1.42). Catalysed by isocitrate dehydrogenase: Idh1 (101964453), Idh2 (101974259).
Oxalosuccinate <=> 2-Oxoglutarate. Oxalosuccinate <=> 2-Oxoglutarate + CO2 (R00268, EC 1.1.1.42). Catalysed by isocitrate dehydrogenase: Idh1, Idh2.
(S)-Malate <=> Fumarate. (S)-Malate <=> Fumarate + H2O (R01082, EC 4.2.1.2). Catalysed by fumarate hydratase, class II: Fh (101974481).
D-Glucose 1-phosphate <=> alpha-D-Glucose 6-phosphate (R00959, EC 5.4.2.2). Catalysed by phosphoglucomutase: Pgm1 (101966267); phosphoglucomutase / phosphopentomutase: Pgm2 (101965901).
alpha-D-Glucose 6-phosphate <=> beta-D-Glucose 6-phosphate (R02739, EC 5.3.1.9). Catalysed by glucose-6-phosphate isomerase: Gpi (101976179).
beta-D-Glucose 6-phosphate <=> D-Glucono-1,5-lactone 6-phosphate. beta-D-Glucose 6-phosphate + NADP+ <=> D-Glucono-1,5-lactone 6-phosphate + NADPH + H+ (R02736, EC 1.1.1.363, 1.1.1.49). Catalysed by glucose-6-phosphate 1-dehydrogenase: G6pd (101955556); hexose-6-phosphate dehydrogenase: H6pd (101977122).
D-Glucono-1,5-lactone 6-phosphate <=> 6-Phospho-D-gluconate. D-Glucono-1,5-lactone 6-phosphate + H2O <=> 6-Phospho-D-gluconate (R02035, EC 3.1.1.31). Catalysed by 6-phosphogluconolactonase: Pgls (101966450); hexose-6-phosphate dehydrogenase: H6pd.
6-Phospho-D-gluconate <=> D-Ribulose 5-phosphate. 6-Phospho-D-gluconate + NADP+ <=> D-Ribulose 5-phosphate + CO2 + NADPH + H+ (R01528, EC 1.1.1.44). Catalysed by 6-phosphogluconate dehydrogenase: Pgd (101958319).
6-Phospho-D-gluconate <=> D-Ribulose 5-phosphate. 6-Phospho-D-gluconate + NAD+ <=> D-Ribulose 5-phosphate + CO2 + NADH + H+ (R10221, EC 1.1.1.343). Catalysed by 6-phosphogluconate dehydrogenase: Pgd.
beta-D-Glucose 6-phosphate <=> D-Glucono-1,5-lactone 6-phosphate. beta-D-Glucose 6-phosphate + NAD+ <=> D-Glucono-1,5-lactone 6-phosphate + NADH + H+ (R10907, EC 1.1.1.363). Catalysed by glucose-6-phosphate 1-dehydrogenase: G6pd.
alpha-D-Glucose 6-phosphate <=> beta-D-Fructose 6-phosphate (R02740, EC 5.3.1.9). Catalysed by glucose-6-phosphate isomerase: Gpi.
alpha-D-Glucose 6-phosphate <=> D-Fructose 6-phosphate (R13199, EC 5.3.1.9). Catalysed by glucose-6-phosphate isomerase: Gpi.
D-Glucose 1-phosphate <=> D-Glucose 6-phosphate (R08639, EC 5.4.2.2). Catalysed by phosphoglucomutase: Pgm1.
D-Glucose 6-phosphate <=> D-Glucose. ATP + D-Glucose <=> ADP + D-Glucose 6-phosphate (R00299, EC 2.7.1.1, 2.7.1.2). Catalysed by hexokinase: Hk1 (101958577), Hkdc1 (101958862), Hk3 (101962501), 101968314, Hk2 (101973538); glucokinase: Gck (101958068).
D-Glucono-1,5-lactone <=> D-Gluconic acid. D-Glucono-1,5-lactone + H2O <=> D-Gluconic acid (R01519, EC 3.1.1.17). Catalysed by gluconolactonase: Rgn (101955377), 106145470.
D-Gluconic acid <=> 6-Phospho-D-gluconate. ATP + D-Gluconic acid <=> ADP + 6-Phospho-D-gluconate (R01737, EC 2.7.1.12). Catalysed by gluconokinase: Idnk (101967441).
D-Glucose 6-phosphate <=> D-Glucose. D-Glucose 6-phosphate + H2O <=> D-Glucose + Orthophosphate (R00303, EC 3.1.3.9). Catalysed by glucose-6-phosphatase: G6pc2 (101966469), G6pc3 (101971812), G6pc1 (101974357).
D-Glucose 6-phosphate <=> D-Fructose 6-phosphate (R00771, EC 5.3.1.9). Catalysed by glucose-6-phosphate isomerase: Gpi.
D-Glucose 6-phosphate <=> 1D-myo-Inositol 3-phosphate (R07324, EC 5.5.1.4). Catalysed by myo-inositol-1-phosphate synthase: Isyna1 (101962210).
1D-myo-Inositol 3-phosphate <=> myo-Inositol. 1D-myo-Inositol 3-phosphate + H2O <=> myo-Inositol + Orthophosphate (R01187, EC 3.1.3.25). Catalysed by myo-inositol-1(or 4)-monophosphatase: Impa2 (101963168), Impa1 (101975534).
Starch <=> D-Glucose 1-phosphate. Starch + Orthophosphate <=> Amylose + D-Glucose 1-phosphate (R02111, EC 2.4.1.1). Catalysed by glycogen phosphorylase: Pygm (101955805), Pygl (101970238), Pygb (101977208).
Starch <=> Maltose + Dextrin. Starch <=> Dextrin + Maltose (R02112, EC 3.2.1.1). Catalysed by alpha-amylase: 101973687, 101974615.
Maltodextrin <=> Maltose. Maltodextrin + H2O <=> Maltose (R11262, EC 3.2.1.1). Catalysed by alpha-amylase: 101973687, 101974615.
alpha,alpha-Trehalose <=> D-Glucose. alpha,alpha-Trehalose + H2O <=> 2 D-Glucose (R00010, EC 3.2.1.28). Catalysed by alpha,alpha-trehalase: Treh (101962297).
Succinate <=> Succinyl-CoA. GTP + Succinate + CoA <=> GDP + Orthophosphate + Succinyl-CoA (R00432, EC 6.2.1.4). Catalysed by succinyl-CoA synthetase alpha subunit: Suclg1 (101978134); succinyl-CoA synthetase beta subunit: Suclg2 (101955413), Sucla2 (101974950).
Succinate <=> Succinyl-CoA. ITP + Succinate + CoA <=> IDP + Orthophosphate + Succinyl-CoA (R00727, EC 6.2.1.4). Catalysed by succinyl-CoA synthetase alpha subunit: Suclg1; succinyl-CoA synthetase beta subunit: Suclg2, Sucla2.
Succinate <=> Fumarate. Quinone + Succinate <=> Hydroquinone + Fumarate (R02164, EC 1.3.5.1). Catalysed by succinate dehydrogenase (ubiquinone) flavoprotein subunit: Sdha (101962735); succinate dehydrogenase (ubiquinone) iron-sulfur subunit: Sdhb (101969827); succinate dehydrogenase (ubiquinone) cytochrome b560 subunit: Sdhc (101966877); succinate dehydrogenase (ubiquinone) membrane anchor subunit: Sdhd (101961850), 101962362, 101977359.
L-Threonine <=> Glycine. L-Threonine <=> Glycine + Acetaldehyde (R00751, EC 4.1.2.48). Catalysed by threonine aldolase: 101975053, 101977937.
L-Threonine <=> 2-Oxobutanoate. L-Threonine <=> 2-Oxobutanoate + Ammonia (R00996, EC 4.3.1.19). Catalysed by L-serine/L-threonine ammonia-lyase: Sds, Sdsl.
Fe-coproporphyrin III <=> Coproporphyrin III. Fe-coproporphyrin III + 2 H+ <=> Coproporphyrin III + Fe2+ (R11329, EC 4.99.1.9). Catalysed by protoporphyrin/coproporphyrin ferrochelatase: Fech.
Aminofructose 6-phosphate <=> Iminoerythrose 4-phosphate. Aminofructose 6-phosphate + D-Ribose 5-phosphate <=> Iminoerythrose 4-phosphate + Sedoheptulose 7-phosphate (R06590, EC 2.2.1.1). Catalysed by transketolase: Tkt, Tktl2, Tktl1.
Cadaverine <=> 5-Aminopentanal. Cadaverine + H2O + Oxygen <=> 5-Aminopentanal + Ammonia + Hydrogen peroxide (R06740, EC 1.4.3.21). Catalysed by primary-amine oxidase: 101973421, 101973899, 101978482.
AMP <=> ADP. ADP + H2O <=> AMP + Orthophosphate (R00122, EC 3.6.1.5). Catalysed by apyrase: Entpd3, Entpd8, 101974505, 101974791.
AMP <=> ADP. ATP + AMP <=> 2 ADP (R00127, EC 2.7.4.3). Catalysed by adenylate kinase: 101958018, Ak1 (101960453), Ak2 (101965092), 101966007, Ak8 (101966585), Ak7 (101967886), Ak4 (101967903), Ak5 (101974854); adenylate kinase: Ak6 (102314766); adenylate/nucleoside-diphosphate kinase: Ak9.
AMP <=> IMP. AMP + H2O <=> IMP + Ammonia (R00181, EC 3.5.4.6). Catalysed by AMP deaminase: Ampd3 (101956173), Ampd2 (101958436), Ampd1 (101975432).
IMP <=> 1-(5'-Phosphoribosyl)-5-formamido-4-imidazolecarboxamide. IMP + H2O <=> 1-(5'-Phosphoribosyl)-5-formamido-4-imidazolecarboxamide (R01127, EC 3.5.4.10). Catalysed by phosphoribosylaminoimidazolecarboxamide formyltransferase / IMP cyclohydrolase: Atic (101964767).
IMP <=> Xanthosine 5'-phosphate. IMP + NAD+ + H2O <=> Xanthosine 5'-phosphate + NADH + H+ (R01130, EC 1.1.1.205). Catalysed by IMP dehydrogenase: Impdh2 (101960579), Impdh1 (101970881).
Xanthosine 5'-phosphate <=> Xanthine. Xanthosine 5'-phosphate + Diphosphate <=> Xanthine + 5-Phospho-alpha-D-ribose 1-diphosphate (R02142, EC 2.4.2.8). Catalysed by hypoxanthine phosphoribosyltransferase: Hprt1 (101955334).
Xanthosine 5'-phosphate <=> Xanthosine. Xanthosine 5'-phosphate + H2O <=> Xanthosine + Orthophosphate (R02719, EC 3.1.3.5). Catalysed by 5'-nucleotidase: Nt5c (101956387), Nt5dc4 (101963099), Nt5c1a (101968574), Nt5c1b (101968893), Nt5c2 (101969705), 101975376, 101978535; 5'-nucleotidase: Nt5e (101971020).
Xanthosine <=> Xanthine. Xanthosine + Orthophosphate <=> Xanthine + alpha-D-Ribose 1-phosphate (R02297, EC 2.4.2.1). Catalysed by purine-nucleoside phosphorylase: Pnp (101970144).
AMP <=> ADP. Nucleoside triphosphate + AMP <=> NDP + ADP (R00333, EC 2.7.4.10). Catalysed by nucleoside-triphosphate--adenylate kinase: Ak3 (101954340).
L-Asparagine <=> L-Aspartate. L-Asparagine + H2O <=> L-Aspartate + Ammonia (R00485, EC 3.5.1.1). Catalysed by L-asparaginase / beta-aspartyl-peptidase: Asrgl1 (101969603).
Sulfate <=> Adenylyl sulfate. ATP + Sulfate <=> Diphosphate + Adenylyl sulfate (R00529, EC 2.7.7.4). Catalysed by 3'-phosphoadenosine 5'-phosphosulfate synthase: Papss2 (101957960), Papss1 (101974533).
L-Asparagine <=> L-Aspartate. ATP + L-Aspartate + L-Glutamine + H2O <=> AMP + Diphosphate + L-Asparagine + L-Glutamate (R00578, EC 6.3.5.4). Catalysed by asparagine synthase (glutamine-hydrolysing): Asns (101972124).
N-Acetylornithine <=> L-Ornithine. N-Acetylornithine + H2O <=> Acetate + L-Ornithine (R00669, EC 3.5.1.14). Catalysed by aminoacylase: Acy1 (101960098).
(S)-Lactate <=> Pyruvate. (S)-Lactate + NAD+ <=> Pyruvate + NADH + H+ (R00703, EC 1.1.1.27). Catalysed by L-lactate dehydrogenase: Ldhal6b (101957218), Ldha (101963328), Ldhb (101969120), 101970352.
Ethanol <=> Acetaldehyde. Ethanol + NADP+ <=> Acetaldehyde + NADPH + H+ (R00746, EC 1.1.1.2). Catalysed by alcohol dehydrogenase (NADP+): Akr1a1 (101970592).
Ethanol <=> Acetaldehyde. Ethanol + NAD+ <=> Acetaldehyde + NADH + H+ (R00754, EC 1.1.1.1). Catalysed by S-(hydroxymethyl)glutathione dehydrogenase / alcohol dehydrogenase: 101977100; alcohol dehydrogenase 1/7: Adh7 (101976262), 101976546.
5-Phosphoribosylamine <=> 5-Phospho-alpha-D-ribose 1-diphosphate. 5-Phosphoribosylamine + Diphosphate + L-Glutamate <=> L-Glutamine + 5-Phospho-alpha-D-ribose 1-diphosphate + H2O (R01072, EC 2.4.2.14). Catalysed by amidophosphoribosyltransferase: Ppat (101961111).
L-Leucine <=> 4-Methyl-2-oxopentanoate. L-Leucine + 2-Oxoglutarate <=> 4-Methyl-2-oxopentanoate + L-Glutamate (R01090, EC 2.6.1.42). Catalysed by branched-chain amino acid aminotransferase: Bcat1, 101971073, Bcat2.
Butanoyl-CoA <=> Crotonoyl-CoA. Butanoyl-CoA + FAD <=> FADH2 + Crotonoyl-CoA (R01175, EC 1.3.3.6, 1.3.8.1, 1.3.8.7). Catalysed by acyl-CoA oxidase: Acox3, Acox1; butyryl-CoA dehydrogenase: Acads (101975440); acyl-CoA dehydrogenase: Acadm (101958209); short-chain 2-methylacyl-CoA dehydrogenase: Acadsb (101959122).
alpha-D-Glucose <=> beta-D-Glucose (R01602, EC 5.1.3.3). Catalysed by aldose 1-epimerase: 101967464, 101967759.
beta-D-Glucose <=> beta-D-Glucose 6-phosphate. ATP + beta-D-Glucose <=> ADP + beta-D-Glucose 6-phosphate (R01600, EC 2.7.1.1, 2.7.1.2). Catalysed by hexokinase: Hk1, Hkdc1, Hk3, 101968314, Hk2; glucokinase: Gck.
beta-D-Glucose <=> beta-D-Glucose 6-phosphate. beta-D-Glucose + ADP <=> beta-D-Glucose 6-phosphate + AMP (R09086, EC 2.7.1.147). Catalysed by ADP-dependent glucokinase: Adpgk (101960908).
alpha-D-Glucose <=> alpha-D-Glucose 6-phosphate. ATP + alpha-D-Glucose <=> ADP + alpha-D-Glucose 6-phosphate (R01786, EC 2.7.1.1, 2.7.1.2). Catalysed by hexokinase: Hk1, Hkdc1, Hk3, 101968314, Hk2; glucokinase: Gck.
(S)-3-Hydroxybutanoyl-CoA <=> Acetoacetyl-CoA. (S)-3-Hydroxybutanoyl-CoA + NAD+ <=> Acetoacetyl-CoA + NADH + H+ (R01975, EC 1.1.1.35). Catalysed by 3-hydroxyacyl-CoA dehydrogenase: Hadh (101972637); enoyl-CoA hydratase / 3-hydroxyacyl-CoA dehydrogenase / 3,2-trans-enoyl-CoA isomerase: 101954746.
2-Hexaprenyl-3-methyl-5-hydroxy-6-methoxy-1,4-benzoquinone <=> Ubiquinone-6. 2-Hexaprenyl-3-methyl-5-hydroxy-6-methoxy-1,4-benzoquinone + S-Adenosyl-L-methionine <=> Ubiquinone-6 + S-Adenosyl-L-homocysteine (R02175, EC 2.1.1.64). Catalysed by polyprenyldihydroxybenzoate methyltransferase / 3-demethylubiquinol 3-O-methyltransferase: Coq3.
Bilirubin <=> Bilirubin beta-diglucuronide. 2 UDP-glucuronate + Bilirubin <=> 2 UDP + Bilirubin beta-diglucuronide (R02389, EC 2.4.1.17). Catalysed by glucuronosyltransferase: 101968812, 101969097, 101970443, 101971605, 101971786, 101971912, 101972208, 101972981, 101973439, 101974021, 101974308, 101974479, 101974755, 101974782, 101975342, 101975801, 101976079, 101976366.
Bilirubin beta-diglucuronide <=> D-Urobilinogen. Bilirubin beta-diglucuronide + 2 H2O + 3 Reduced acceptor <=> D-Urobilinogen + 2 D-Glucuronate + 3 Acceptor (R04979, EC 3.2.1.31). Catalysed by beta-glucuronidase: Gusb (101972107).
Bilirubin <=> Biliverdin. Bilirubin + NAD+ <=> Biliverdin + NADH + H+ (R02391, EC 1.3.1.24). Catalysed by biliverdin reductase: Blvra (101955053); biliverdin reductase / flavin reductase: Blvrb (101955814).
Bilirubin <=> Biliverdin. Bilirubin + NADP+ <=> Biliverdin + NADPH + H+ (R02393, EC 1.3.1.24). Catalysed by biliverdin reductase: Blvra; biliverdin reductase / flavin reductase: Blvrb.
Prunasin <=> Mandelonitrile. Prunasin + H2O <=> Mandelonitrile + D-Glucose (R02558, EC 3.2.1.21). Catalysed by beta-glucosidase: 101968782.
Long-chain acyl-CoA <=> Long-chain fatty acid. Long-chain acyl-CoA + H2O <=> Long-chain fatty acid + CoA (R09450, EC 3.1.2.2). Catalysed by acyl-coenzyme A thioesterase 1/2/4: 101972642, Acot4 (101972922); acyl-coenzyme A thioesterase THEM4: Them4 (101970758); acyl-coenzyme A thioesterase 7: Acot7 (101970189); acyl-coenzyme A thioesterase THEM5: Them5 (101970474).
Long-chain acyl-CoA <=> Long-chain alcohol. Long-chain acyl-CoA + 2 NADPH + 2 H+ <=> Long-chain alcohol + 2 NADP+ + CoA (R10104, EC 1.2.1.84). Catalysed by alcohol-forming fatty acyl-CoA reductase: Far1 (101973530), Far2 (101975742).
Prunasin <=> Amygdalin. Prunasin + D-Glucose <=> Amygdalin + H2O (R02985, EC 3.2.1.21). Catalysed by beta-glucosidase: 101968782.
(S)-3-Hydroxybutanoyl-CoA <=> Crotonoyl-CoA. (S)-3-Hydroxybutanoyl-CoA <=> Crotonoyl-CoA + H2O (R03026, EC 4.2.1.17). Catalysed by enoyl-CoA hydratase: Echs1 (101972182); enoyl-CoA hydratase / 3-hydroxyacyl-CoA dehydrogenase / 3,2-trans-enoyl-CoA isomerase: 101954746; enoyl-CoA hydratase / long-chain 3-hydroxyacyl-CoA dehydrogenase: Hadha (101955476).
(S)-2-Methylbutanoyl-CoA <=> 2-Methylbut-2-enoyl-CoA. (S)-2-Methylbutanoyl-CoA + Acceptor <=> 2-Methylbut-2-enoyl-CoA + Reduced acceptor (R03172, EC 1.3.8.1, 1.3.8.5, 1.3.8.7). Catalysed by butyryl-CoA dehydrogenase: Acads; acyl-CoA dehydrogenase: Acadm; short-chain 2-methylacyl-CoA dehydrogenase: Acadsb.
Links (S)-2-Methylbutanoyl-CoA and CoA. (S)-2-Methylbutanoyl-CoA + Enzyme N6-(dihydrolipoyl)lysine <=> CoA + [Dihydrolipoyllysine-residue (2-methylpropanoyl)transferase] S-(2-methylbutanoyl)dihydrolipoyllysine (R03174, EC 2.3.1.168). Catalysed by 2-oxoisovalerate dehydrogenase E2 component (dihydrolipoyl transacylase): Dbt (101968492).
Lathosterol <=> 5alpha-Cholest-8-en-3beta-ol (R03353, EC 5.3.3.5). Catalysed by cholestenol Delta-isomerase: Ebp.
5-Phosphoribosylamine <=> 5'-Phosphoribosylglycinamide. ATP + 5-Phosphoribosylamine + Glycine <=> ADP + Orthophosphate + 5'-Phosphoribosylglycinamide (R04144, EC 6.3.4.13). Catalysed by phosphoribosylamine--glycine ligase / phosphoribosylglycinamide formyltransferase / phosphoribosylformylglycinamidine cyclo-ligase: Gart (101960767).
5'-Phosphoribosylglycinamide <=> 5'-Phosphoribosyl-N-formylglycinamide. 10-Formyltetrahydrofolate + 5'-Phosphoribosylglycinamide <=> Tetrahydrofolate + 5'-Phosphoribosyl-N-formylglycinamide (R04325, EC 2.1.2.2). Catalysed by phosphoribosylamine--glycine ligase / phosphoribosylglycinamide formyltransferase / phosphoribosylformylglycinamidine cyclo-ligase: Gart.
5'-Phosphoribosyl-N-formylglycinamide <=> 2-(Formamido)-N1-(5'-phosphoribosyl)acetamidine. ATP + 5'-Phosphoribosyl-N-formylglycinamide + L-Glutamine + H2O <=> ADP + Orthophosphate + 2-(Formamido)-N1-(5'-phosphoribosyl)acetamidine + L-Glutamate (R04463, EC 6.3.5.3). Catalysed by phosphoribosylformylglycinamidine synthase: Pfas (101965564).
2-(Formamido)-N1-(5'-phosphoribosyl)acetamidine <=> Aminoimidazole ribotide. ATP + 2-(Formamido)-N1-(5'-phosphoribosyl)acetamidine <=> ADP + Orthophosphate + Aminoimidazole ribotide (R04208, EC 6.3.3.1). Catalysed by phosphoribosylamine--glycine ligase / phosphoribosylglycinamide formyltransferase / phosphoribosylformylglycinamidine cyclo-ligase: Gart.
1-(5-Phospho-D-ribosyl)-5-amino-4-imidazolecarboxylate <=> Aminoimidazole ribotide. 1-(5-Phospho-D-ribosyl)-5-amino-4-imidazolecarboxylate <=> Aminoimidazole ribotide + CO2 (R04209, EC 4.1.1.21). Catalysed by phosphoribosylaminoimidazole carboxylase / phosphoribosylaminoimidazole-succinocarboxamide synthase: Paics (101961407).
1-(5-Phospho-D-ribosyl)-5-amino-4-imidazolecarboxylate <=> 1-(5'-Phosphoribosyl)-5-amino-4-(N-succinocarboxamide)-imidazole. ATP + 1-(5-Phospho-D-ribosyl)-5-amino-4-imidazolecarboxylate + L-Aspartate <=> ADP + Orthophosphate + 1-(5'-Phosphoribosyl)-5-amino-4-(N-succinocarboxamide)-imidazole (R04591, EC 6.3.2.6). Catalysed by phosphoribosylaminoimidazole carboxylase / phosphoribosylaminoimidazole-succinocarboxamide synthase: Paics.
1-(5'-Phosphoribosyl)-5-amino-4-(N-succinocarboxamide)-imidazole <=> 1-(5'-Phosphoribosyl)-5-amino-4-imidazolecarboxamide. 1-(5'-Phosphoribosyl)-5-amino-4-(N-succinocarboxamide)-imidazole <=> Fumarate + 1-(5'-Phosphoribosyl)-5-amino-4-imidazolecarboxamide (R04559, EC 4.3.2.2). Catalysed by adenylosuccinate lyase: Adsl (101960076), 101972720.
1-(5'-Phosphoribosyl)-5-amino-4-imidazolecarboxamide <=> 1-(5'-Phosphoribosyl)-5-formamido-4-imidazolecarboxamide. 10-Formyltetrahydrofolate + 1-(5'-Phosphoribosyl)-5-amino-4-imidazolecarboxamide <=> Tetrahydrofolate + 1-(5'-Phosphoribosyl)-5-formamido-4-imidazolecarboxamide (R04560, EC 2.1.2.3). Catalysed by phosphoribosylaminoimidazolecarboxamide formyltransferase / IMP cyclohydrolase: Atic.
(2S,3S)-3-Hydroxy-2-methylbutanoyl-CoA <=> 2-Methylacetoacetyl-CoA. (2S,3S)-3-Hydroxy-2-methylbutanoyl-CoA + NAD+ <=> 2-Methylacetoacetyl-CoA + NADH + H+ (R04203, EC 1.1.1.178, 1.1.1.35). Catalysed by 3-hydroxyacyl-CoA dehydrogenase: Hadh; enoyl-CoA hydratase / 3-hydroxyacyl-CoA dehydrogenase / 3,2-trans-enoyl-CoA isomerase: 101954746; 3-hydroxyacyl-CoA dehydrogenase / 3-hydroxy-2-methylbutyryl-CoA dehydrogenase: Hsd17b10 (101970603).
(2S,3S)-3-Hydroxy-2-methylbutanoyl-CoA <=> 2-Methylbut-2-enoyl-CoA. (2S,3S)-3-Hydroxy-2-methylbutanoyl-CoA <=> 2-Methylbut-2-enoyl-CoA + H2O (R04204, EC 4.2.1.17). Catalysed by enoyl-CoA hydratase: Echs1; enoyl-CoA hydratase / 3-hydroxyacyl-CoA dehydrogenase / 3,2-trans-enoyl-CoA isomerase: 101954746; enoyl-CoA hydratase / long-chain 3-hydroxyacyl-CoA dehydrogenase: Hadha.
Lathosterol <=> 7-Dehydrocholesterol. Lathosterol + 2 Ferrocytochrome b5 + Oxygen + 2 H+ <=> 7-Dehydrocholesterol + 2 Ferricytochrome b5 + 2 H2O (R07215, EC 1.14.19.20). Catalysed by Delta7-sterol 5-desaturase: Sc5d.
1,7-Dimethylxanthine <=> Caffeine. Caffeine + NADPH + Oxygen + H+ <=> 1,7-Dimethylxanthine + NADP+ + Formaldehyde + H2O (R07939, EC 1.14.14.1). Catalysed by cytochrome P450 family 1 subfamily A2: Cyp1a2 (101969421).
1,7-Dimethylxanthine <=> 1,7-Dimethyluric acid. 1,7-Dimethylxanthine + Oxygen + H2O <=> 1,7-Dimethyluric acid + Hydrogen peroxide (R07977, EC 1.17.3.2). Catalysed by xanthine dehydrogenase/oxidase: Xdh (101956546).
alpha-D-Glucose <=> alpha-D-Glucose 6-phosphate. alpha-D-Glucose + ADP <=> alpha-D-Glucose 6-phosphate + AMP (R09085, EC 2.7.1.147). Catalysed by ADP-dependent glucokinase: Adpgk.
Very-long-chain (3R)-3-hydroxyacyl-CoA <=> Very-long-chain 3-oxoacyl-CoA. Very-long-chain (3R)-3-hydroxyacyl-CoA + NADP+ <=> Very-long-chain 3-oxoacyl-CoA + NADPH + H+ (R10826, EC 1.1.1.330). Catalysed by 17beta-estradiol 17-dehydrogenase / very-long-chain 3-oxoacyl-CoA reductase: Hsd17b12 (101965649), 101969694.
Very-long-chain (3R)-3-hydroxyacyl-CoA <=> Very-long-chain trans-2,3-dehydroacyl-CoA. Very-long-chain (3R)-3-hydroxyacyl-CoA <=> Very-long-chain trans-2,3-dehydroacyl-CoA + H2O (R10827, EC 4.2.1.134). Catalysed by very-long-chain (3R)-3-hydroxyacyl-CoA dehydratase: Hacd3 (101968178), Hacd4 (101968470), Hacd1 (101972673), Hacd2 (101977505).
Very-long-chain trans-2,3-dehydroacyl-CoA <=> Very-long-chain acyl-CoA. Very-long-chain acyl-CoA + NADP+ <=> Very-long-chain trans-2,3-dehydroacyl-CoA + NADPH + H+ (R10828, EC 1.3.1.93). Catalysed by very-long-chain enoyl-CoA reductase: Tecr (101972992).
UDP-glucose <=> D-Glucose 1-phosphate. UDP-glucose + H2O <=> UMP + D-Glucose 1-phosphate (R00287, EC 3.6.1.9). Catalysed by ectonucleotide pyrophosphatase/phosphodiesterase family member 1/3: Enpp3 (101964175), Enpp1 (101964456).
UDP-glucose <=> D-Glucose 1-phosphate. UTP + D-Glucose 1-phosphate <=> Diphosphate + UDP-glucose (R00289, EC 2.7.7.9). Catalysed by UTP--glucose-1-phosphate uridylyltransferase: Ugp2 (101976525).
UDP-glucose <=> Amylose. UDP-glucose + Amylose <=> UDP + Amylose (R00292, EC 2.4.1.11). Catalysed by glycogen synthase: Gys1 (101954478), Gys2 (101969397); glycogenin: Gyg2 (101962424), Gyg1 (101963136).
D-Fructose <=> D-Fructose 6-phosphate. ATP + D-Fructose <=> ADP + D-Fructose 6-phosphate (R00760, EC 2.7.1.1). Catalysed by hexokinase: Hk1, Hkdc1, Hk3, 101968314, Hk2.
Sucrose <=> D-Fructose. Sucrose + H2O <=> D-Fructose + D-Glucose (R00801, EC 3.2.1.10, 3.2.1.20, 3.2.1.48). Catalysed by sucrase-isomaltase: Si (101967710); maltase-glucoamylase: Mgam (101957070), Mgam2 (101967167); lysosomal alpha-glucosidase: Gaa (101978312); neutral alpha-glucosidase C: Ganc (101974134).
(S)-3-Methyl-2-oxopentanoic acid + Enzyme N6-(lipoyl)lysine <=> [Dihydrolipoyllysine-residue (2-methylpropanoyl)transferase] S-(2-methylbutanoyl)dihydrolipoyllysine + CO2 (R04225, EC 1.2.4.4). Catalysed by 2-oxoisovalerate dehydrogenase E1 component subunit alpha: Bckdha (101971149); 2-oxoisovalerate dehydrogenase E1 component subunit beta: Bckdhb (101976257).
Episterol + 2 Ferrocytochrome b5 + Oxygen + 2 H+ <=> 5,7,24(28)-Ergostatrienol + 2 Ferricytochrome b5 + 2 H2O (R07505). Catalysed by Delta7-sterol 5-desaturase: Sc5d.
Enzyme N6-(dihydrolipoyl)lysine + NAD+ <=> Enzyme N6-(lipoyl)lysine + NADH + H+ (R07618, EC 1.8.1.4). Catalysed by dihydrolipoyl dehydrogenase: Dld.

Other genes on the map:
Pdhx (101975320): dihydrolipoamide dehydrogenase-binding protein of pyruvate dehydrogenase complex [K13997]
Bpnt2 (101964836): Golgi-resident adenosine 3',5'-bisphosphate 3'-phosphatase [K15759; EC 3.1.3.7]

Modules complete in this genome:
C10-C20 isoprenoid biosynthesis, non-plant eukaryotes (M00367)
C5 isoprenoid biosynthesis, mevalonate pathway (M00095)
Heme biosynthesis, animals and fungi, glycine => heme (M00868)
